Model Exported from COBRA Toolbox (hongzhonglu/yeast_GEM_multi_omics_analysis): Pyrimidine metabolism
Organism: Saccharomyces cerevisiae S288C
40 reactions and 29 genes.

reaction | equation | compartment | EC | gene rule | PMID
r_0250: carbamoyl-phosphate synthase (glutamine-hydrolysing) | 2 ATP + bicarbonate + H2O + L-glutamine => 2 ADP + carbamoyl phosphate + 2 H+ + L-glutamate + phosphate | cytoplasm | - | URA2 [YJL130C] and CPA2 [YJR109C] and CPA1 [YOR303W] | -
r_0214: aspartate carbamoyltransferase | carbamoyl phosphate + L-aspartate => H+ + N-carbamoyl-L-aspartate + phosphate | cytoplasm | - | URA2 [YJL130C] | -
r_0349: dihydroorotase | (S)-dihydroorotate + H2O <=> H+ + N-carbamoyl-L-aspartate | cytoplasm | - | URA4 [YLR420W] | -
r_0326: dCMP deaminase | dCMP + H+ + H2O <=> ammonium + dUMP | cytoplasm | - | DCD1 [YHR144C] | -
r_1045: thymidylate synthase | 5,10-methylenetetrahydrofolate + dUMP => dihydrofolic acid + dTMP | cytoplasm | - | CDC21 [YOR074C] | -
r_1617: 5'-nucleotidase (dTMP) | dTMP + H2O => phosphate + thymidine | cytoplasm | - | YGK1 [YGL101W] or YBR242W | -
r_2074: thymidine kinase (ATP:thymidine) | ATP + thymidine => ADP + dTMP + H+ | cytoplasm | - | - | -
r_1079: uridylate kinase (dUMP) | ATP + dUMP => ADP + dUDP | cytoplasm | - | URA6 [YKL024C] | -
r_1618: 5'-nucleotidase (dUMP) | dUMP + H2O => 2'-deoxyuridine + phosphate | cytoplasm | - | - | -
r_1734: deoxyuridine kinase (ATP:deoxyuridine) | 2'-deoxyuridine + ATP => ADP + dUMP + H+ | cytoplasm | - | - | -
r_0453: dihydoorotic acid dehydrogenase | (S)-dihydroorotate + fumarate => orotate + succinate | cytoplasm | - | URA1 [YKL216W] | -
r_0820: orotate phosphoribosyltransferase | diphosphate + orotidine 5'-(dihydrogen phosphate) <=> orotate + PRPP | cytoplasm | - | URA5 [YML106W] or URA10 [YMR271C] | -
r_0790: nucleoside diphosphatase | H2O + UDP => H+ + phosphate + UMP | cytoplasm | - | YND1 [YER005W] | -
r_1072: UMP kinase | ATP + UMP => ADP + UDP | cytoplasm | - | URA6 [YKL024C] | -
r_0791: nucleoside diphosphatase | H2O + UDP => H+ + phosphate + UMP | cytoplasm | - | GDA1 [YEL042W] | -
r_0811: nucleoside-diphosphate kinase (ATP:UDP) | ATP + UDP => ADP + UTP | cytoplasm | - | YNK1 [YKL067W] | -
r_0307: CTP synthase (NH3) | ammonium + ATP + UTP => ADP + CTP + 2 H+ + phosphate | cytoplasm | - | URA7 [YBL039C] or URA8 [YJR103W] | -
r_0806: nucleoside triphosphatase | CTP + H2O => CDP + H+ + phosphate | cytoplasm | - | YND1 [YER005W] | -
r_0792: nucleoside diphosphatase | CDP + H2O => CMP + H+ + phosphate | cytoplasm | - | YND1 [YER005W] | -
r_0795: nucleoside diphosphate kinase | ATP + CDP => ADP + CTP | cytoplasm | - | YNK1 [YKL067W] | -
r_0971: ribonucleoside-triphosphate reductase (CTP) | CTP + H+ + TRX1 => dCTP + H2O + TRX1 disulphide | cytoplasm | - | TRX2 [YGR209C] | -
r_0976: ribonucleotide reductase | CDP + H+ + TRX1 => dCDP + H2O + TRX1 disulphide | cytoplasm | - | RNR1 [YER070W] or RNR4 [YGR180C] or RNR3 [YIL066C] or RNR2 [YJL026W] | -
r_1704: cytidylate kinase (dCMP) | ATP + dCMP <=> ADP + dCDP | cytoplasm | - | URA6 [YKL024C] | -
r_0805: nucleoside triphosphatase | H2O + UTP => H+ + phosphate + UDP | cytoplasm | - | YND1 [YER005W] | -
r_0973: ribonucleoside-triphosphate reductase (UTP) | H+ + UTP + TRX1 => dUTP + H2O + TRX1 disulphide | cytoplasm | - | TRX2 [YGR209C] | -
r_0364: dUTP diphosphatase | dUTP + H2O => diphosphate + dUMP + H+ | cytoplasm | - | HAM1 [YJR069C] or DUT1 [YBR252W] | -
r_0821: orotidine-5'-phosphate decarboxylase | H+ + orotidine 5'-(dihydrogen phosphate) => CO2 + UMP | cytoplasm | - | URA3 [YEL021W] | -
r_0977: ribonucleotide reductase | CDP + H+ + TRX1 => dCDP + H2O + TRX1 disulphide | cytoplasm | - | RNR1 [YER070W] or RNR4 [YGR180C] or RNR3 [YIL066C] or RNR2 [YJL026W] | -
r_1073: UMP kinase | ATP + UMP => ADP + UDP | cytoplasm | - | URA6 [YKL024C] | -
r_1080: uridylate kinase (dUMP) | ATP + dUMP => ADP + dUDP | cytoplasm | - | URA6 [YKL024C] | -
r_1615: 5'-nucleotidase (dCMP) | dCMP + H2O => deoxycytidine + phosphate | cytoplasm | - | YGK1 [YGL101W] or YBR242W | -
r_1690: CMP nucleosidase | CMP + H2O => cytosine + ribose-5-phosphate | cytoplasm | - | - | -
r_1095: yUMP synthetase | ribose-5-phosphate + uracil <=> H2O + pseudouridine 5'-phosphate | cytoplasm | - | DEG1 [YFL001W] or PUS2 [YGL063W] or PUS4 [YNL292W] or PUS1 [YPL212C] | -
r_1703: cytidylate kinase (CMP) | ATP + CMP => ADP + CDP | cytoplasm | - | URA6 [YKL024C] | -
r_4357: alkaline phosphatase | H2O + uridine 2'-phosphate => phosphate + uridine | cytoplasm | - | - | -
r_2031: pyrimidine-nucleoside phosphorylase (uracil) | phosphate + uridine <=> alpha-D-ribose 1-phosphate(2-) + uracil | cytoplasm | - | - | -
r_4359: Uridine 3'-monophosphate phosphohydrolase | H2O + 3'-UMP => phosphate + uridine | cytoplasm | - | - | -
r_4370: alkaline phosphatase | H2O + cytidine 2'-phosphate => cytidine + phosphate | cytoplasm | - | - | -
r_4413: deoxynucleotide 3'-phosphatase | H2O + thymidine 3'-monophosphate => phosphate + thymidine | cytoplasm | - | - | -
r_4436: nucleotide-specific phosphatase (thymidine 5'-monophosphate) | H2O + thymidine 5'-monophosphate => phosphate + thymidine | cytoplasm | - | - | -